Blood group biosynthesis in Homo sapiens
Subsystem of blankName (saracardoso/Metabolic_Models), a genome-scale metabolic model of Homo sapiens. It holds 49 reactions and 16 genes.

1. MAR08275, EC 2.4.1.206
   LacCer pool + UDP-N-acetylglucosamine -> H+ + lc3Cer + UDP  (Golgi apparatus)
   Genes: B3GNT5

2. MAR08276, EC 2.4.1.-
   lc3Cer + UDP-galactose -> H+ + lc4Cer + UDP  (Golgi apparatus)
   Genes: B3GALT5 Closed in the default model.

3. MAR08262, EC 2.4.1.69
   GDP-L-fucose + lc4Cer -> GDP + H+ + type I H glycolipid  (Golgi apparatus)
   Genes: FUT1 or FUT2 Closed in the default model.

4. MAR08263
   type I H glycolipid + UDP-N-acetyl-D-galactosamine -> H+ + type I A glycolipid + UDP  (Golgi apparatus)
   Genes: ABO Closed in the default model.

5. MAR08264, EC 2.4.1.65
   GDP-L-fucose + type I A glycolipid -> fucacgalfucgalacglcgalgluside heparan sulfate + GDP + H+  (Golgi apparatus)
   Genes: FUT5 or FUT6 or FUT3 Closed in the default model.

6. MAR08267, EC 2.4.1.40
   type I H glycolipid + UDP-galactose -> H+ + type I B glycolipid + UDP  (Golgi apparatus)
   Genes: ABO Closed in the default model.

7. MAR08268, EC 2.4.1.65
   GDP-L-fucose + type I B glycolipid -> fucgalfucgalacglcgalgluside heparan sulfate + GDP + H+  (Golgi apparatus)
   Genes: FUT5 or FUT6 or FUT3 Closed in the default model.

8. MAR08271, EC 2.4.1.65
   GDP-L-fucose + type I H glycolipid -> GDP + glycolipid + H+  (Golgi apparatus)
   Genes: FUT5 or FUT6 or FUT3 Closed in the default model.

9. Fucosyltransferase 3 (Galactoside 3 (4)-L-Fucosyltransferase, Lewis Blood Group Included) 1 (MAR01118), EC 2.4.1.65
   GDP-L-fucose + type I H glycolipid -> GDP + H+ + Leb Glycolipid  (Golgi apparatus)
   Genes: FUT3
   Evidence: PMID 12424536, 12493760, 1977660 Closed in the default model.

10. MAR08318, EC 2.4.99.6
   CMP-N-acetylneuraminate + lc4Cer -> acngalacglcgalgluside heparan sulfate + CMP + H+  (Golgi apparatus)
   Genes: ST3GAL4 or ST3GAL3 Closed in the default model.

11. MAR08319
   acngalacglcgalgluside heparan sulfate + GDP-L-fucose -> GDP + H+ + IV3Neu5Ac,III4Fuc-Lc4Cer  (Golgi apparatus)
   Genes: FUT3 Closed in the default model.

12. MAR08277, EC 2.4.1.-
   lc3Cer + UDP-galactose -> H+ + lactoneotetraosylceramide + UDP  (Golgi apparatus)
   Genes: B3GNT3

13. MAR08278, EC 2.4.1.-
   lactoneotetraosylceramide + UDP-N-acetylglucosamine -> H+ + nLc5Cer + UDP  (Golgi apparatus)
   Genes: B3GNT2

14. MAR08279, EC 2.4.1.-
   nLc5Cer [Golgi apparatus] + UDP-galactose [Golgi apparatus] -> H+ [Golgi apparatus] + nLc6Cer [cytosol] + UDP [Golgi apparatus]
   Genes: B3GNT3 Closed in the default model.

15. UDP-GlcNac:Betagal Beta-1, 3-N-Acetylglucosaminyltransferase 3, Golgi Apparatus (MAR00081)
   nLc5Cer + UDP-galactose -> H+ + nLc6Cer + UDP  (Golgi apparatus)
   Genes: B3GNT3
   Evidence: PMID 10072769

16. MAR08291, EC 2.4.1.69
   GDP-L-fucose + nLc6Cer -> GDP + H+ + VI2Fuc-nLc6  (Golgi apparatus)
   Genes: FUT1 or FUT2 Closed in the default model.

17. MAR08292, EC 2.4.1.40
   UDP-N-acetyl-D-galactosamine + VI2Fuc-nLc6 -> acgalfucgalacglcgal14acglcgalgluside heparan sulfate + H+ + UDP  (Golgi apparatus)
   Genes: ABO Closed in the default model.

18. MAR08293, EC 2.4.1.-
   acgalfucgalacglcgal14acglcgalgluside heparan sulfate + UDP-galactose -> galacgalfucgalacglcgal14acglcgalgluside heparan sulfate + H+ + UDP  (Golgi apparatus)
   Genes: B3GNT3 Closed in the default model.

19. MAR08294, EC 2.4.1.69
   galacgalfucgalacglcgal14acglcgalgluside heparan sulfate + GDP-L-fucose -> fucgalacgalfucgalacglcgal14acglcgalgluside heparan sulfate + GDP + H+  (Golgi apparatus)
   Genes: FUT1 or FUT2 Closed in the default model.

20. MAR08295, EC 2.4.1.40
   fucgalacgalfucgalacglcgal14acglcgalgluside heparan sulfate + UDP-N-acetyl-D-galactosamine -> H+ + type IIIAb + UDP  (Golgi apparatus)
   Genes: ABO Closed in the default model.

21. MAR08298, EC 2.4.1.40
   UDP-galactose + VI2Fuc-nLc6 -> galfucgalacglcgal14acglcgalgluside heparan sulfate + H+ + UDP  (Golgi apparatus)
   Genes: ABO Closed in the default model.

22. MAR08330, EC 2.4.1.-
   GDP-L-fucose + VI2Fuc-nLc6 -> fucfucgalacglcgal14acglcgalgluside heparan sulfate + GDP + H+  (Golgi apparatus)
   Genes: FUT9 Closed in the default model.

23. MAR08331, EC 2.4.1.-
   fucfucgalacglcgal14acglcgalgluside heparan sulfate + GDP-L-fucose -> fucfucfucgalacglcgal14acglcgalgluside heparan sulfate + GDP + H+  (Golgi apparatus)
   Genes: FUT9 Closed in the default model.

24. MAR08305
   nLc6Cer + UDP-N-acetylglucosamine -> H+ + nLc7Cer + UDP  (Golgi apparatus)
   Genes: B3GNT2 Closed in the default model.

25. MAR08306, EC 2.4.1.-
   nLc7Cer + UDP-galactose -> H+ + nLc8Cer + UDP  (Golgi apparatus)
   Genes: B3GNT3 Closed in the default model.

26. MAR08307, EC 2.4.1.-
   GDP-L-fucose + nLc8Cer -> fucgalacglc13galacglcgal14acglcgalgluside heparan sulfate + GDP + H+  (Golgi apparatus)
   Genes: FUT9 Closed in the default model.

27. MAR08308, EC 2.4.1.-
   fucgalacglc13galacglcgal14acglcgalgluside heparan sulfate + GDP-L-fucose -> fucfucgalacglc13galacglcgal14acglcgalgluside heparan sulfate + GDP + H+  (Golgi apparatus)
   Genes: FUT9 Closed in the default model.

28. MAR08309, EC 2.4.1.-
   fucfucgalacglc13galacglcgal14acglcgalgluside heparan sulfate + GDP-L-fucose -> fucfucfucgalacglc13galacglcgal14acglcgalgluside heparan sulfate + GDP + H+  (Golgi apparatus)
   Genes: FUT9 Closed in the default model.

29. MAR08316, EC 2.4.1.150
   nLc6Cer + UDP-N-acetylglucosamine -> G00077 + H+ + UDP  (Golgi apparatus)
   Genes: GCNT2

30. MAR08317, EC 2.4.1.-
   G00077 [Golgi apparatus] + UDP-galactose [Golgi apparatus] -> H+ [cytosol] + iso-nLc8Cer [cytosol] + UDP [Golgi apparatus]
   Genes: B3GNT3 Closed in the default model.

31. UDP-GlcNac:Betagal Beta-1, 3-N-Acetylglucosaminyltransferase 3, Golgi Apparatus (MAR00082)
   G00077 + UDP-galactose -> H+ + UDP + I-Antigen  (Golgi apparatus)
   Genes: B3GNT3
   Evidence: PMID 10072769

32. Galactoside 2-Alpha-L-Fucosyltransferase 1 (MAR01083), EC 2.4.1.69
   2 GDP-L-fucose + I-Antigen -> fucfucgalacglcgalacglcgal14acglcgalgluside heparan sulfate + 2 GDP + 2 H+  (Golgi apparatus)
   Genes: FUT1
   Evidence: PMID 2118655

33. MAR08302, EC 2.4.1.40
   fucfucgalacglcgalacglcgal14acglcgalgluside heparan sulfate + 2 UDP-galactose -> galgalfucfucgalacglcgalacglcgal14acglcgalgluside heparan sulfate + 2 H+ + 2 UDP  (Golgi apparatus)
   Genes: ABO

34. MAR08332, EC 2.4.1.-
   GDP-L-fucose + nLc6Cer -> GDP + H+ + V3Fuc-nLc6Cer  (Golgi apparatus)
   Genes: FUT9 Closed in the default model.

35. MAR08333, EC 2.4.1.-
   GDP-L-fucose + V3Fuc-nLc6Cer -> fucfuc132galacglcgal14acglcgalgluside heparan sulfate + GDP + H+  (Golgi apparatus)
   Genes: FUT9 Closed in the default model.

36. MAR08334, EC 2.4.1.-
   GDP-L-fucose + nLc6Cer -> GDP + H+ + III3Fuc-nLc6Cer  (Golgi apparatus)
   Genes: FUT9 Closed in the default model.

37. MAR08337, EC 2.4.99.10
   CMP-N-acetylneuraminate + nLc6Cer -> CMP + H+ + VI3NeuAc-nLc6Cer  (Golgi apparatus)
   Genes: ST3GAL6 Closed in the default model.

38. MAR08280, EC 2.4.1.69
   GDP-L-fucose + lactoneotetraosylceramide -> GDP + H+ + type II H glycolipid  (Golgi apparatus)
   Genes: FUT1 or FUT2 Closed in the default model.

39. MAR08281, EC 2.4.1.40
   type II H glycolipid + UDP-galactose -> galfuc12gal14acglcgalgluside heparan sulfate + H+ + UDP  (Golgi apparatus)
   Genes: ABO Closed in the default model.

40. MAR08284, EC 2.4.1.40
   type II H glycolipid + UDP-N-acetyl-D-galactosamine -> acgalfuc12gal14acglcgalgluside heparan sulfate + H+ + UDP  (Golgi apparatus)
   Genes: ABO Closed in the default model.

41. MAR08285, EC 2.4.1.-
   acgalfuc12gal14acglcgalgluside heparan sulfate + UDP-galactose -> galacgalfuc12gal14acglcgalgluside heparan sulfate + H+ + UDP  (Golgi apparatus)
   Genes: B3GNT3 Closed in the default model.

42. MAR08286, EC 2.4.1.69
   galacgalfuc12gal14acglcgalgluside heparan sulfate + GDP-L-fucose -> GDP + H+ + type III H glycolipid  (Golgi apparatus)
   Genes: FUT1 or FUT2 Closed in the default model.

43. MAR08288, EC 2.4.1.40
   type III H glycolipid + UDP-N-acetyl-D-galactosamine -> H+ + type III A glycolipid + UDP  (Golgi apparatus)
   Genes: ABO Closed in the default model.

44. MAR08287, EC 2.4.1.-
   GDP-L-fucose + type II H glycolipid -> GDP + glycolipid + H+  (Golgi apparatus)
   Genes: FUT9 Closed in the default model.

45. Alpha- (1, 3)-Fucosyltransferase (MAR01141), EC 2.4.1.152
   GDP-L-fucose + type II H glycolipid -> GDP + H+ + Ley Glycolipid  (Golgi apparatus)
   Genes: FUT9
   Evidence: PMID 10386598 Closed in the default model.

46. MAR08322, EC 2.4.1.-
   GDP-L-fucose + lactoneotetraosylceramide -> GDP + H+ + lacto-N-fucopentaosyl-III-ceramide  (Golgi apparatus)
   Genes: FUT9 Closed in the default model.

47. MAR08325, EC 2.4.99.10
   CMP-N-acetylneuraminate + lactoneotetraosylceramide -> CMP + H+ + sialyl-3-paragloboside  (Golgi apparatus)
   Genes: ST3GAL6 Closed in the default model.

48. MAR08326, EC 2.4.1.-
   GDP-L-fucose + sialyl-3-paragloboside -> GDP + H+ + IV3NeuAc,III3Fuc-nLc4Cer  (Golgi apparatus)
   Genes: FUT9 Closed in the default model.

49. MAR08327, EC 2.4.99.-
   CMP-N-acetylneuraminate + sialyl-3-paragloboside -> 3,8-LD1 + CMP + H+  (Golgi apparatus)
   Genes: ST8SIA5 Closed in the default model.